2018038.0 (lanl/friendlyNets): Arginine and proline metabolism
Organism: Collinsella sp. TF06-26
20 reactions and 15 genes.
The model file names no subsystems; reactions are grouped by the subsystem or pathway that their identifiers have in BiGG, VMH, KEGG or MetaCyc, so a group may be only a fragment of its pathway.

- H2O + L-Arginine → Citrulline + NH3 in the cytosol. L-Arginine iminohydrolase (EC 3.5.3.6), encoded by WP_089573698.1 or WP_143759195.1.
- N-Acetyl-L-citrulline + H2O ⇌ Acetate + Citrulline in the cytosol. N-acetyl-L-citrulline amidohydrolase (EC 3.5.1.16), encoded by WP_089572097.1.
- H2O + N-Acetylornithine ⇌ Acetate + Ornithine in the cytosol. N2-Acetyl-L-ornithine amidohydrolase (EC 3.5.1.14, 3.5.1.16), encoded by WP_089572097.1.
- N-Acetylornithine + L-Glutamate ⇌ Ornithine + N-Acetyl-L-glutamate in the cytosol. N2-Acetyl-L-ornithine:L-glutamate N-acetyltransferase (EC 2.3.1.35), encoded by WP_089572541.1.
- Ornithine + Carbamoylphosphate → Phosphate + H+ + Citrulline in the cytosol. Carbamoyl-phosphate:L-ornithine carbamoyltransferase (EC 2.1.3.3), encoded by WP_089571573.1.
- Ornithine + H+ → CO2 + Putrescine in the cytosol. L-ornithine carboxy-lyase (putrescine-forming) (EC 4.1.1.17), no gene assigned.
- NADPH + H+ + Putrescine + L-Aspartate4-semialdehyde → H2O + NADP + (2S)-2-amino-5-[(3-aminopropyl)amino]pentanoate in the cytosol. carboxyspermidine:NADP+ oxidoreductase (EC 1.5.1.-, 1.5.1.43), no gene assigned.
- (2S)-2-amino-5-[(3-aminopropyl)amino]pentanoate + H+ → CO2 + Spermidine in the cytosol. carboxyspermidine carboxy-lyase (spermidine-forming) (EC 4.1.1.-, 4.1.1.96), no gene assigned.
- ATP + N-Acetyl-L-glutamate ⇌ n-acetylglutamyl-phosphate + ADP in the cytosol. ATP:N-acetyl-L-glutamate 5-phosphotransferase (EC 2.7.2.8), encoded by WP_089572540.1.
- NADPH + H+ + n-acetylglutamyl-phosphate → NADP + Phosphate + 2-Acetamido-5-oxopentanoate in the cytosol. N-acetyl-L-glutamate-5-semialdehyde:NADP+ 5-oxidoreductase (phosphrylating) (EC 1.2.1.38), encoded by WP_089572542.1.
- 2-Oxoglutarate + N-Acetylornithine ⇌ 2-Acetamido-5-oxopentanoate + L-Glutamate in the cytosol. N2-Acetyl-L-ornithine:2-oxoglutarate aminotransferase (EC 2.6.1.11), encoded by WP_089572539.1.
- L-Glutamate + ATP → L-Glutamyl 5-phosphate + ADP in the cytosol. ATP:L-glutamate 5-phosphotransferase (EC 2.7.2.11), encoded by WP_089572036.1.
- NADPH + H+ + L-Glutamyl 5-phosphate → L-Glutamate5-semialdehyde + NADP + Phosphate in the cytosol. L-glutamate-5-semialdehyde:NADP+ 5-oxidoreductase (phosphorylating) (EC 1.2.1.41), encoded by WP_089572033.1.
- L-Glutamate5-semialdehyde → H2O + H+ + 1-Pyrroline-5-carboxylate in the cytosol. L-glutamate 5-semialdehyde dehydratase (spontaneous), no gene assigned.
- NADP + L-Proline ⇌ 1-Pyrroline-5-carboxylate + NADPH + 2 H+ in the cytosol. L-Proline:NADP+ 5-oxidoreductase (EC 1.5.1.2), encoded by WP_089572672.1.
- NAD + L-Proline ⇌ NADH + 2 H+ + 1-Pyrroline-5-carboxylate in the cytosol. L-Proline:NAD+ 5-oxidoreductase (EC 1.5.1.2), encoded by WP_089572672.1.
- Acetyl-CoA + L-Glutamate → N-Acetyl-L-glutamate + CoA + H+ in the cytosol. Acetyl-CoA:L-glutamate N-acetyltransferase (EC 2.3.1.1), encoded by WP_089572541.1 or WP_089572764.1.
- 4-Aminobutanal + H2O + NADP → GABA + NADPH + 2 H+ in the cytosol. 4-Aminobutyraldehyde:NAD+ oxidoreductase (EC 1.2.1.3), encoded by WP_089573342.1 or WP_089573326.1.
- H2O + NAD + 4-Aminobutanal → NADH + 2 H+ + GABA in the cytosol. 4-aminobutanal:NAD+ 1-oxidoreductase (EC 1.2.1.-, 1.2.1.19, 1.2.1.3), encoded by WP_089573342.1 or WP_089573326.1.
- Agmatine + H2O → N-Carbamoylputrescine + NH3 in the cytosol. Agmatine iminohydrolase (EC 3.5.3.12), encoded by WP_089572369.1.

Genes: WP_089572036.1, WP_089572541.1, WP_089572764.1, WP_089573698.1, WP_143759195.1, WP_089572539.1, WP_089572540.1, WP_089572672.1, WP_089572097.1, WP_089573342.1, WP_089573326.1, WP_089572033.1, WP_089572542.1, WP_089572369.1, WP_089571573.1